Path2Models BMID000000142765: Phosphonate and phosphinate metabolism
Organism: Corynebacterium halotolerans YIM 70093 = DSM 44683
1 reaction and 2 genes.
The model assigns no subsystems; reactions are grouped by the KEGG pathway of their KEGG reaction, so a group may be only a fragment of its pathway. Arrows are two-way because the pipeline did not curate directions.

1. acetyl-CoA:demethylphosphinothricin N-acetyltransferase, EC 2.3.1.-
   H(+) + CoA + N-acetyl demethylphosphinothricin <-> acetyl-CoA(4-) + demethyl-phosphinothricin  (intracellular)
   Genes: A605_04470 or A605_04995
   KEGG R08871

Genes: A605_04470, A605_04995